Lysine biosynthesis in Fenollaria massiliensis (metagenomic species pangenome msp_1457)
Subsystem of Gut microbiome atlas model msp_1457, a genome-scale metabolic model of Fenollaria massiliensis (metagenomic species pangenome msp_1457). It holds 9 reactions.
The model file names no subsystems; reactions are grouped by the subsystem or pathway that their identifiers have in BiGG, VMH, KEGG or MetaCyc, so a group may be only a fragment of its pathway.

1. N6-(L-1,3-Dicarboxypropyl)-L-lysine:NAD+ oxidoreductase, EC 1.5.1.7
   NADH + 2-Oxoglutarate + L-Lysine + H+ => H2O + NAD + Saccharopine  (cytosol)

2. L-2-Aminoadipate:2-oxoglutarate aminotransferase, EC 2.6.1.39
   2-Oxoglutarate + L-2-Aminoadipate <=> L-Glutamate + 2-Oxoadipate  (cytosol)

3. Acetyl-L,L-diaminopimelate aminotransferase, EC 2.6.1.-
   2-Oxoglutarate + N-acetyl-LL-2,6-diaminopimelate <=> L-Glutamate + L-2-Acetamido-6-oxopimelate  (cytosol)

4. Acetyl-CoA:L-2,3,4,5-tetrahydrodipicolinate N2-acetyltransferase, EC 2.3.1.89
   H2O + Acetyl-CoA + tetrahydrodipicolinate <=> CoA + L-2-Acetamido-6-oxopimelate  (cytosol)

5. N6-Acetyl-LL-2,6-diaminoheptanedioate amidohydrolase, EC 3.5.1.47
   H2O + N-acetyl-LL-2,6-diaminopimelate => Acetate + LL-2,6-Diaminopimelate  (cytosol)

6. LL-2,6-Diaminoheptanedioate 2-epimerase, EC 5.1.1.7
   LL-2,6-Diaminopimelate <=> meso-2,6-Diaminopimelate  (cytosol)

7. UDP-N-acetylmuramoyl-L-alanyl-D-glutamate:meso-2,6-, EC 6.3.2.13
   ATP + meso-2,6-Diaminopimelate + UDP-N-acetylmuramoyl-L-alanyl-D-glutamate => ADP + Phosphate + H+ + UDP-N-acetylmuramoyl-L-alanyl-D-gamma-glutamyl-meso-2-6-diaminopimelate  (cytosol)

8. UDP-N-acetylmuramoyl-L-alanyl-D-glutamyl-meso-2,6-, EC 6.3.2.10, 6.3.2.15
   ATP + Ala-Ala + UDP-N-acetylmuramoyl-L-alanyl-D-gamma-glutamyl-meso-2-6-diaminopimelate => ADP + Phosphate + H+ + UDP-N-acetylmuramoyl-L-alanyl-D-glutamyl-6-carboxy-L-lysyl-D-alanyl- D-alanine  (cytosol)

9. 2,3,4,5-Tetrahydrodipicolinate:NAD+ oxidoreductase, EC 1.3.1.26
   NAD + tetrahydrodipicolinate <=> NADH + H+ + Dihydrodipicolinate  (cytosol)